Valine, leucine and isoleucine biosynthesis in Yersinia pestis CO92
Subsystem of Yersinia pestis CO92_GCF_000009065.1.seed (wupeng1998/PEAR), a genome-scale metabolic model of Yersinia pestis CO92. It holds 12 reactions and 12 genes.
The model file names no subsystems; reactions are grouped by the subsystem or pathway that their identifiers have in BiGG, VMH, KEGG or MetaCyc, so a group may be only a fragment of its pathway.

reaction | equation | compartment | EC | gene rule | PMID
(R)-2,3-Dihydroxy-3-methylpentanoate:NADP+ oxidoreductase (isomerizing) | NADP + 2,3-Dihydroxy-3-methylvalerate <-> NADPH + H+ + (R)-3-Hydroxy-3-methyl-2-oxopentanoate | cytosol | 1.1.1.86 | ilvC [WP_002212007.1] | -
L-Valine:pyruvate aminotransferase | Pyruvate + L-Valine <-> L-Alanine + 3-Methyl-2-oxobutanoate | cytosol | 2.6.1.66 | YPO_RS21525 [WP_002228155.1] | -
acetyl-CoA:3-methyl-2-oxobutanoate C-acetyltransferase (thioester-hydrolysing, carboxymethyl-forming) | H2O + Acetyl-CoA + 3-Methyl-2-oxobutanoate -> CoA + H+ + 2-Isopropylmalate | cytosol | 2.3.3.13, 4.1.3.12 | leuA [WP_002210453.1] | -
2-Isopropylmalate hydro-lyase | 2-Isopropylmalate <-> H2O + 2-Isopropylmaleate | cytosol | 4.2.1.33 | (leuD [WP_002210456.1] and leuC [WP_002210455.1]) or leuC [WP_002210455.1] or leuD [WP_002210456.1] | -
3-Isopropylmalate hydro-lyase | 3-Isopropylmalate <-> H2O + 2-Isopropylmaleate | cytosol | 4.2.1.33 | (leuD [WP_002210456.1] and leuC [WP_002210455.1]) or leuC [WP_002210455.1] or leuD [WP_002210456.1] | -
3-Isopropylmalate:NAD+ oxidoreductase | NAD + 3-Isopropylmalate <-> NADH + H+ + 2-isopropyl-3-oxosuccinate | cytosol | 1.1.1.85 | leuB [WP_002210454.1] | -
2-Oxo-4-methyl-3-carboxypentanoate decarboxylation | H+ + 2-isopropyl-3-oxosuccinate -> CO2 + 4MOP | cytosol | - | - | -
(R)-2,3-Dihydroxy-3-methylpentanoate hydro-lyase | 2,3-Dihydroxy-3-methylvalerate -> H2O + 3MOP | cytosol | 4.2.1.9 | ilvD [WP_002212014.1] | -
(2R,3S)-3-methylmalate:NAD+ oxidoreductase | NADH + CO2 + 2-Oxobutyrate <-> NAD + D-erythro-3-Methylmalate | cytosol | 1.1.1.85 | leuB [WP_002210454.1] | -
(R)-2,3-Dihydroxy-3-methylbutanoate:NADP+ oxidoreductase (isomerizing) | NADP + 2,3-Dihydroxy-isovalerate <-> NADPH + H+ + 2-Oxo-3-hydroxyisovalerate | cytosol | 1.1.1.86 | ilvC [WP_002212007.1] | -
pyruvate:2-oxobutanoate acetaldehydetransferase (decarboxylating) | Pyruvate + H+ + 2-Oxobutyrate -> CO2 + 2-Aceto-2-hydroxybutanoate | cytosol | 2.2.1.6 | ilvI [WP_002228103.1] or ilvG [WP_002212017.1] or ilvB [WP_002211027.1] or ilvN [WP_002210448.1] or ilvM [WP_002212016.1] or ilvN [WP_002211026.1] | -
(S)-2-Aceto-2-hydroxybutanoate:NADP+ oxidoreductase (isomerizing) | 2-Aceto-2-hydroxybutanoate -> (R)-3-Hydroxy-3-methyl-2-oxopentanoate | cytosol | 1.1.1.86, 5.4.99.3 | - | -

Genes: leuA, ilvC, YPO_RS21525, leuD, leuC, leuB, ilvD, ilvI, ilvG, ilvB, ilvN, ilvM